# Pyrimidine metabolism - Janthinobacterium sp. 17J80-10
KEGG pathway jaj00240
Organism: Janthinobacterium sp. 17J80-10 (Prokaryotes > Bacteria > Betaproteobacteria > Janthinobacterium)
Derived from the reference map by orthology, which does not show that the pathway is active here.
Class: Metabolism > Nucleotide metabolism

Pyrimidine deoxyribonucleotide biosynthesis, UDP => dTTP (module M00938, complete in this genome)
1. UDP => dUDP. dUDP + Thioredoxin disulfide + H2O <=> Thioredoxin + UDP (R02018, EC 1.17.4.1). Catalysed by ribonucleoside-diphosphate reductase alpha chain: EKL02_04605, EKL02_10090; ribonucleoside-diphosphate reductase beta chain: EKL02_04610.
2. dUDP <=> dUTP. ATP + dUDP <=> ADP + dUTP (R02331, EC 2.7.4.6). Catalysed by nucleoside-diphosphate kinase: EKL02_12090.
3. dUTP => dUMP. dUTP + H2O <=> dUMP + Diphosphate (R02100, EC 3.6.1.23). Catalysed by dUTP diphosphatase: EKL02_14600.
4. dUMP => dTMP. dUMP + 5,10-Methylenetetrahydrofolate <=> Dihydrofolate + dTMP (R02101, EC 2.1.1.45). Catalysed by thymidylate synthase: EKL02_07595.
5. dTMP => dTDP. ATP + dTMP <=> ADP + dTDP (R02094, EC 2.7.4.9). Catalysed by dTMP kinase: EKL02_10580.
6. dTDP <=> dTTP. ATP + dTDP <=> ADP + dTTP (R02093, EC 2.7.4.6). Catalysed by nucleoside-diphosphate kinase: EKL02_12090.

Pyrimidine ribonucleotide biosynthesis, UMP => UDP/UTP,CDP/CTP (module M00052, complete in this genome)
1. UMP <=> UDP. ATP + UMP <=> ADP + UDP (R00158, EC 2.7.4.22). Catalysed by uridylate kinase: EKL02_10795.
2. UDP <=> UTP. ATP + UDP <=> ADP + UTP (R00156, EC 2.7.4.6). Catalysed by nucleoside-diphosphate kinase: EKL02_12090.
3. UTP => CTP. ATP + UTP + Ammonia <=> ADP + Orthophosphate + CTP (R00571, EC 6.3.4.2). Catalysed by CTP synthase: EKL02_13455. Alternatively: ATP + UTP + L-Glutamine + H2O <=> ADP + Orthophosphate + CTP + L-Glutamate (R00573, EC 6.3.4.2). Catalysed by CTP synthase: EKL02_13455.
4. CTP <=> CDP. ATP + CDP <=> ADP + CTP (R00570, EC 2.7.4.6). Catalysed by nucleoside-diphosphate kinase: EKL02_12090.

Deoxyribonucleotide biosynthesis, ADP/GDP/CDP/UDP => dATP/dGTP/dCTP/dUTP (module M00053, complete in this genome)
1. ADP => dADP. dADP + Thioredoxin disulfide + H2O <=> Thioredoxin + ADP (R02017, EC 1.17.4.1). Catalysed by ribonucleoside-diphosphate reductase alpha chain: EKL02_04605, EKL02_10090; ribonucleoside-diphosphate reductase beta chain: EKL02_04610.
2. dADP => dATP. ATP + dADP <=> ADP + dATP (R01137, EC 2.7.4.6). Catalysed by nucleoside-diphosphate kinase: EKL02_12090.
3. New starting compound: GDP => dGDP. dGDP + Thioredoxin disulfide + H2O <=> GDP + Thioredoxin (R02019, EC 1.17.4.1). Catalysed by ribonucleoside-diphosphate reductase alpha chain: EKL02_04605, EKL02_10090; ribonucleoside-diphosphate reductase beta chain: EKL02_04610.
4. dGDP => dGTP. ATP + dGDP <=> ADP + dGTP (R01857, EC 2.7.4.6). Catalysed by nucleoside-diphosphate kinase: EKL02_12090.
5. New starting compound: CDP => dCDP. dCDP + Thioredoxin disulfide + H2O <=> Thioredoxin + CDP (R02024, EC 1.17.4.1). Catalysed by ribonucleoside-diphosphate reductase alpha chain: EKL02_04605, EKL02_10090; ribonucleoside-diphosphate reductase beta chain: EKL02_04610.
6. dCDP <=> dCTP. ATP + dCDP <=> ADP + dCTP (R02326, EC 2.7.4.6). Catalysed by nucleoside-diphosphate kinase: EKL02_12090.
7. New starting compound: UDP => dUDP. Reaction R02018 (EKL02_04605, EKL02_10090, EKL02_04610), as in step 1 of module M00938.
8. dUDP <=> dUTP. Reaction R02331 (EKL02_12090), as in step 2 of module M00938.

De novo pyrimidine biosynthesis, glutamine (+ PRPP) => UMP (module M00051, partly present)
1. L-Glutamine => Carbamoyl phosphate. 2 ATP + L-Glutamine + HCO3- + H2O <=> 2 ADP + Orthophosphate + L-Glutamate + Carbamoyl phosphate (R00575, EC 6.3.5.5). Catalysed by carbamoyl-phosphate synthase large subunit: carB (EKL02_11560); carbamoyl-phosphate synthase small subunit: carA (EKL02_11565).
2. Carbamoyl phosphate => N-Carbamoyl-L-aspartate. Carbamoyl phosphate + L-Aspartate <=> Orthophosphate + N-Carbamoyl-L-aspartate (R01397, EC 2.1.3.2). Catalysed by aspartate carbamoyltransferase catalytic subunit: EKL02_04775.
3. N-Carbamoyl-L-aspartate <=> (S)-Dihydroorotate. (S)-Dihydroorotate + H2O <=> N-Carbamoyl-L-aspartate (R01993, EC 3.5.2.3). Catalysed by dihydroorotase: EKL02_04780, EKL02_17255.
4. (S)-Dihydroorotate <=> Orotate. (S)-Dihydroorotate + Quinone <=> Orotate + Hydroquinone (R01868, EC 1.3.5.2). Catalysed by dihydroorotate dehydrogenase: EKL02_07310.
5. Orotate + 5-Phospho-alpha-D-ribose 1-diphosphate <=> Orotidine 5'-phosphate. Orotidine 5'-phosphate + Diphosphate <=> Orotate + 5-Phospho-alpha-D-ribose 1-diphosphate (R01870, EC 2.4.2.10). Catalysed by orotate phosphoribosyltransferase: EKL02_02790, pyrE (EKL02_07170).
6. Orotidine 5'-phosphate => UMP. Orotidine 5'-phosphate <=> UMP + CO2 (R00965, EC 4.1.1.23). Catalysed by orotidine-5'-phosphate decarboxylase: pyrF (EKL02_05460).

Further reactions
3-Oxopropanoate => 3-Hydroxypropanoate. 3-Hydroxypropanoate + NADP+ <=> 3-Oxopropanoate + NADPH + H+ (R09289, EC 1.1.1.-). Catalysed by 3-hydroxypropanoate dehydrogenase: EKL02_07015, EKL02_12310; 3-hydroxy acid dehydrogenase / malonic semialdehyde reductase: EKL02_14330.
Uracil => UMP. UMP + Diphosphate <=> Uracil + 5-Phospho-alpha-D-ribose 1-diphosphate (R00966, EC 2.4.2.9). Catalysed by pyrimidine operon attenuation protein / uracil phosphoribosyltransferase: pyrR (EKL02_04770).
UMP => Uridine. UMP + H2O <=> Uridine + Orthophosphate (R00963, EC 3.1.3.5). Catalysed by 5'/3'-nucleotidase: surE (EKL02_12145).
UMP => Uracil. UMP + H2O <=> Uracil + D-Ribose 5-phosphate (R12955, EC 3.2.2.10). Catalysed by pyrimidine/purine-5'-nucleotide nucleosidase: EKL02_15330.
Uridine <=> Uracil. Uridine + Orthophosphate <=> Uracil + alpha-D-Ribose 1-phosphate (R01876, EC 2.4.2.2). Catalysed by purine/pyrimidine-nucleoside phosphorylase: EKL02_14515.
dUMP => dUDP. ATP + dUMP <=> ADP + dUDP (R02098, EC 2.7.4.9). Catalysed by dTMP kinase: EKL02_10580.
dUMP => Deoxyuridine. dUMP + H2O <=> Deoxyuridine + Orthophosphate (R02102, EC 3.1.3.5). Catalysed by 5'/3'-nucleotidase: surE.
dTMP => Thymidine. dTMP + H2O <=> Thymidine + Orthophosphate (R01569, EC 3.1.3.5). Catalysed by 5'/3'-nucleotidase: surE.
dTMP => Thymine. dTMP + H2O <=> Thymine + 2-Deoxy-D-ribose 1-phosphate (R12956, EC 3.2.2.10). Catalysed by pyrimidine/purine-5'-nucleotide nucleosidase: EKL02_15330.
Thymidine <=> Thymine + 2-Deoxy-D-ribose 1-phosphate. Thymidine + Orthophosphate <=> Thymine + 2-Deoxy-D-ribose 1-phosphate (R01570, EC 2.4.2.2). Catalysed by purine/pyrimidine-nucleoside phosphorylase: EKL02_14515.
dTTP => dTMP. dTTP + H2O <=> dTMP + Diphosphate (R11323, EC 3.6.1.-). Catalysed by nucleoside triphosphate pyrophosphatase: EKL02_15860.
UTP => UMP. UTP + H2O <=> UMP + Diphosphate (R00662, EC 3.6.1.-). Catalysed by nucleoside triphosphate pyrophosphatase: EKL02_15860; UTP pyrophosphatase: EKL02_00620.
CTP => CMP. CTP + H2O <=> CMP + Diphosphate (R00515, EC 3.6.1.-). Catalysed by nucleoside triphosphate pyrophosphatase: EKL02_15860.
CMP => Cytosine. CMP + H2O <=> Cytosine + D-Ribose 5-phosphate (R00510, EC 3.2.2.10). Catalysed by pyrimidine/purine-5'-nucleotide nucleosidase: EKL02_15330.
Cytosine <=> Cytidine. Cytidine + Orthophosphate <=> Cytosine + alpha-D-Ribose 1-phosphate (R02296, EC 2.4.2.2). Catalysed by purine/pyrimidine-nucleoside phosphorylase: EKL02_14515.
CMP => Cytidine. CMP + H2O <=> Cytidine + Orthophosphate (R00511, EC 3.1.3.5). Catalysed by 5'/3'-nucleotidase: surE.
CMP <=> CDP. ATP + CMP <=> ADP + CDP (R00512, EC 2.7.4.25). Catalysed by CMP/dCMP kinase: EKL02_06295.
dCMP => Deoxycytidine. dCMP + H2O <=> Deoxycytidine + Orthophosphate (R01664, EC 3.1.3.5). Catalysed by 5'/3'-nucleotidase: surE.
dCMP <=> dCDP. ATP + dCMP <=> ADP + dCDP (R01665, EC 2.7.4.25). Catalysed by CMP/dCMP kinase: EKL02_06295.
2'-Deoxy-5-hydroxymethylcytidine-5'-diphosphate => 2'-Deoxy-5-hydroxymethylcytidine-5'-triphosphate. 2'-Deoxy-5-hydroxymethylcytidine-5'-diphosphate + ATP <=> 2'-Deoxy-5-hydroxymethylcytidine-5'-triphosphate + ADP (R00139, EC 2.7.4.6). Catalysed by nucleoside-diphosphate kinase: EKL02_12090.
dCTP => dUTP. dCTP + H2O <=> dUTP + Ammonia (R02325, EC 3.5.4.13). Catalysed by dCTP deaminase: EKL02_14055.
3'-UMP => Uridine. 3'-UMP + H2O <=> Uridine + Orthophosphate (R01877, EC 3.1.3.6). Catalysed by 5'/3'-nucleotidase: surE.
3'-CMP => Cytidine. 3'-CMP + H2O <=> Cytidine + Orthophosphate (R02370, EC 3.1.3.6). Catalysed by 5'/3'-nucleotidase: surE.

Modules complete in this genome
Pyrimidine ribonucleotide biosynthesis, UMP => UDP/UTP,CDP/CTP (M00052)
Deoxyribonucleotide biosynthesis, ADP/GDP/CDP/UDP => dATP/dGTP/dCTP/dUTP (M00053)
Pyrimidine deoxyribonucleotide biosynthesis, UDP => dTTP (M00938)
